# Cardiolipin Biosynthesis CL(20:4(5Z,8Z,11Z,14Z)/18:4(6Z,9Z,12Z,15Z)/22:5(4Z,7Z,10Z,13Z,16Z)/18:2(9Z,12Z)) (SMP0707727)

Organism: Rattus norvegicus
Category: Metabolite Pathway / Metabolic

## Summary
Cardiolipin (CL) is an important component of the inner mitochondrial membrane where it constitutes about 20% of the total lipid composition. It is essential for the optimal function of numerous enzymes that are involved in mitochondrial energy metabolism (Wikipedia). Cardiolipin biosynthesis occurs mainly in the mitochondria, but there also exists an alternative synthesis route for CDP-diacylglycerol that takes place in the endoplasmic reticulum. This second route may supplement this pathway. All membrane-localized enzymes are coloured dark green in the image. First, dihydroxyacetone phosphate (or glycerone phosphate) from glycolysis is used by the cytosolic enzyme glycerol-3-phosphate dehydrogenase [NAD(+)] to synthesize sn-glycerol 3-phosphate. Second, the mitochondrial outer membrane enzyme glycerol-3-phosphate acyltransferase esterifies an acyl-group to the sn-1 position of sn-glycerol 3-phosphate to form 1-acyl-sn-glycerol 3-phosphate (lysophosphatidic acid or LPA). Third, the enzyme 1-acyl-sn-glycerol-3-phosphate acyltransferase converts LPA into phosphatidic acid (PA or 1,2-diacyl-sn-glycerol 3-phosphate) by esterifying an acyl-group to the sn-2 position of the glycerol backbone. PA is then transferred to the inner mitochondrial membrane to continue cardiolipin synthesis. Fourth, magnesium-dependent phosphatidate cytidylyltransferase catalyzes the conversion of PA into CDP-diacylglycerol. Fifth, CDP-diacylglycerol--glycerol-3-phosphate 3-phosphatidyltransferase synthesizes phosphatidylglycerophosphate (PGP). Sixth, phosphatidylglycerophosphatase and protein-tyrosine phosphatase dephosphorylates PGP to form phosphatidylglycerol (PG). Last, cardiolipin synthase catalyzes the synthesis of cardiolipin by transferring a phosphatidyl group from a second CDP-diacylglycerol to PG. It requires a divalent metal cation cofactor.

## References
PMID 15057822, PMID 22673903, PMID 15489334, PMID 15632090